# Tyrosine metabolism - Clostridium botulinum A2
KEGG pathway cby00350
Organism: Clostridium botulinum A2 (Prokaryotes > Bacteria > Clostridia > Clostridium)
The steps and any description are KEGG's general ones. This genome's genes are matched to them by orthology.
Class: Metabolism > Amino acid metabolism

[Reactions]
  L-Tyrosine <=> 3-(4-Hydroxyphenyl)pyruvate. L-Tyrosine + 2-Oxoglutarate <=> 3-(4-Hydroxyphenyl)pyruvate + L-Glutamate (R00734, EC 2.6.1.1, 2.6.1.9). Catalysed by aspartate aminotransferase: aspB (CLM_2691), aspB (CLM_1961); histidinol-phosphate aminotransferase: hisC (CLM_1812); aspartate aminotransferase: CLM_1169.
  Tyramine => 4-Hydroxyphenylacetaldehyde. Tyramine + H2O + Oxygen <=> 4-Hydroxyphenylacetaldehyde + Ammonia + Hydrogen peroxide (R02382, EC 1.4.3.4). Catalysed by monoamine oxidase: CLM_1349.
  Dopamine => 3,4-Dihydroxyphenylacetaldehyde. Dopamine + H2O + Oxygen <=> 3,4-Dihydroxyphenylacetaldehyde + Ammonia + Hydrogen peroxide (R04300, EC 1.4.3.4). Catalysed by monoamine oxidase: CLM_1349.
  3-Methoxytyramine => 3-Methoxy-4-hydroxyphenylacetaldehyde. 3-Methoxytyramine + H2O + Oxygen <=> 3-Methoxy-4-hydroxyphenylacetaldehyde + Hydrogen peroxide + Ammonia (R04890, EC 1.4.3.4). Catalysed by monoamine oxidase: CLM_1349.
  L-Noradrenaline => 3,4-Dihydroxymandelaldehyde. L-Noradrenaline + H2O + Oxygen <=> 3,4-Dihydroxymandelaldehyde + Ammonia + Hydrogen peroxide (R02532, EC 1.4.3.4). Catalysed by monoamine oxidase: CLM_1349.
  L-Normetanephrine => 3-Methoxy-4-hydroxyphenylglycolaldehyde. L-Normetanephrine + H2O + Oxygen <=> 3-Methoxy-4-hydroxyphenylglycolaldehyde + Ammonia + Hydrogen peroxide (R04893, EC 1.4.3.4). Catalysed by monoamine oxidase: CLM_1349.
  L-Adrenaline => 3,4-Dihydroxymandelaldehyde. L-Adrenaline + H2O + Oxygen <=> 3,4-Dihydroxymandelaldehyde + Methylamine + Hydrogen peroxide (R02919, EC 1.4.3.4). Catalysed by monoamine oxidase: CLM_1349.
  L-Metanephrine => 3-Methoxy-4-hydroxyphenylglycolaldehyde. L-Metanephrine + H2O + Oxygen <=> 3-Methoxy-4-hydroxyphenylglycolaldehyde + Hydrogen peroxide + Methylamine (R04894, EC 1.4.3.4). Catalysed by monoamine oxidase: CLM_1349.
  (R)-3-(4-Hydroxyphenyl)lactate <=> 3-(4-Hydroxyphenyl)pyruvate. (R)-3-(4-Hydroxyphenyl)lactate + NAD+ <=> 3-(4-Hydroxyphenyl)pyruvate + NADH + H+ (R03337, EC 1.1.1.110). Catalysed by aromatic 2-oxoacid reductase: ldhA (CLM_3717).
  3,4-Dihydroxyphenylethyleneglycol <=> 3,4-Dihydroxymandelaldehyde. 3,4-Dihydroxyphenylethyleneglycol + NAD+ <=> 3,4-Dihydroxymandelaldehyde + NADH + H+ (R04880, EC 1.1.1.1). Catalysed by acetaldehyde dehydrogenase / alcohol dehydrogenase: adhE (CLM_0413).
